Model Exported from COBRA Toolbox (emilpaulitz/PCM): MetaCyc:L-glutamine degradation I
Organism: an organism or community that the file does not name
4 reactions and 4 genes.

- H2O, water + Glutamine + 2.94757 prot_G00637 -> Glutamate + Ammonia in the chloroplast. L-glutamine amidohydrolase (EC 1.4.7.1, 2.6.1.85, 6.3.4.2, 6.3.5.5), encoded by ATSus_1_2G28100. Rhea 15889, 15890; KEGG R00256; MetaNetX MNXR100030.
- H2O, water + Glutamine + 5.08203 prot_G00594 -> Glutamate + Ammonia in the chloroplast. L-glutamine amidohydrolase (EC 1.4.7.1, 2.6.1.85, 6.3.4.2, 6.3.5.5), encoded by ATSus_1_2G40180. Rhea 15889, 15890; KEGG R00256; MetaNetX MNXR100030.
- H2O, water + Glutamine + 5.05549 prot_G01445 -> Glutamate + Ammonia in the chloroplast. L-glutamine amidohydrolase (EC 1.4.7.1, 2.6.1.85, 6.3.4.2, 6.3.5.5), encoded by ATSus_1_5G13010. Rhea 15889, 15890; KEGG R00256; MetaNetX MNXR100030.
- H2O, water + Glutamine + 6.92819 prot_G01247 -> Glutamate + Ammonia in the chloroplast. L-glutamine amidohydrolase (EC 1.4.7.1, 2.6.1.85, 6.3.4.2, 6.3.5.5), encoded by ATSus_1_5G52260. Rhea 15889, 15890; KEGG R00256; MetaNetX MNXR100030.